Path2Models BMID000000141842: Brassinosteroid biosynthesis
Organism: Alkaliphilus metalliredigens (strain QYMF)
1 reaction and 1 gene.
The model assigns no subsystems; reactions are grouped by the KEGG pathway of their KEGG reaction, so a group may be only a fragment of its pathway. Arrows are two-way because the pipeline did not curate directions.

- H(+) + NADH(2-) + campest-4-en-3-one ⇌ campest-4-en-3beta-ol + NAD(+) in the intracellular. 3-beta-hydroxysteroid dehydrogenase (EC 1.1.1.-, 1.1.1.145), encoded by MetaCyc_GI5P_221_MONOMER.